One subsystem of AGORA2 Staphylococcus aureus M1015, a genome-scale metabolic model of Staphylococcus aureus M1015, version 2.01: 6 reactions and 4 genes.

1. (5-Glutamyl)-peptide:amino-acid 5-glutamyltransferase, EC 2.3.2.2
   L-3-Cyanoalanine + L-glutamate + H+ <=> gamma-Glutamyl-beta-cyanoalanine + H2O  (cytosol)
   Genes: U55_RS05000

2. (5-Glutamyl)-peptide:amino-acid 5-glutamyltransferase, EC 2.3.2.2
   L-3-Cyanoalanine + L-glutamate + 2 H+ => gamma-Glutamyl-3-aminopropiononitrile + CO2 + H2O  (cytosol)
   Genes: U55_RS05000

3. Alanyl Aminopeptidase (Cys-Gly), EC 3.4.11.1, 3.4.11.2, 3.4.11.23, 3.4.13.-, 3.4.13.18
   L-cysteinylglycine + H2O => L-cysteine + Glycine  (cytosol)
   Genes: U55_RS14195 or U55_RS09055 or U55_RS12285

4. Gamma-Glutamylcysteine Synthetase, EC 6.3.2.2
   ATP + L-cysteine + L-glutamate => ADP + gamma-L-Glutamyl-L-cysteine + H+ + phosphate  (cytosol)

5. Glutathione Synthetase, EC 6.3.2.3
   ATP + gamma-L-Glutamyl-L-cysteine + Glycine => ADP + Reduced glutathione + H+ + phosphate  (cytosol)

6. Gamma-glutamyltransferase, EC 2.3.2.2
   L-cysteinylglycine + L-glutamate => Reduced glutathione + H2O  (cytosol)
   Genes: U55_RS05000

Subsystem: Glutathione metabolism